One subsystem of Diaphorobacter-nitroreducens (paromita98/RECONSTRUCTION-OF-GENOME-SCALE-METABOLIC-MODEL), a genome-scale metabolic model of Diaphorobacter nitroreducens: 8 reactions and 5 genes.

reaction | equation | compartment | EC | gene rule | PMID
Phosphoenolpyruvate:UDP-N-acetyl-D-glucosamine 1-carboxyvinyl-transferase | Phosphoenolpyruvate + UDP-N-acetylglucosamine => Phosphate + UDP-N-acetylglucosamine enolpyruvate | cytosol | 2.5.1.7 | NZ_CP016278_1_2417735_2416416 | -
UDP-N-acetylmuramate:NADP+ oxidoreductase | H+ + NADH + UDP-N-acetylglucosamine enolpyruvate => NAD + UDP-MurNAc | cytosol | 1.3.1.98, 1.1.1.158 | NZ_CP016278_1_548213_549256 | -
UDP-N-acetylmuramate:L-alanine ligase (ADP-forming) | ATP + L-Alanine + UDP-MurNAc => Phosphate + H+ + ADP + UDP-N-acetylmuramoyl-L-alanine | cytosol | 6.3.2.8 | NZ_CP016278_1_3823472_3824842 | -
UDP-N-acetylmuramate:NADP+ oxidoreductase | H+ + NADPH + UDP-N-acetylglucosamine enolpyruvate => NADP + UDP-MurNAc | cytosol | 1.3.1.98, 1.1.1.158 | NZ_CP016278_1_548213_549256 | -
D-AlanineD-Alanine ligase (ADP-forming) | ATP + 2 D-Alanine => Phosphate + H+ + ADP + Ala-Ala | cytosol | 6.3.2.4 | NZ_CP016278_1_3824938_3825852 | -
UDP-N-acetylmuramoyl-L-alanyl-D-glutamyl-L-lysine:alanyl-D-alanine ligase (ADP-forming) | ATP + Ala-Ala + UDP-N-acetylmuramoyl-L-alanyl-D-glutamyl-L-lysine => Phosphate + H+ + ADP + UDP-N-acetylmuramoyl-L-alanyl-D-glutamyl-L-lysyl-D-alanyl-D-alanine | cytosol | 6.3.2.10 | - | -
UDP-N-acetylmuramoyl-L-alanyl-D-glutamyl-meso-2,6-diaminoheptanedioate:D-alanyl-D-alanine ligase(ADP-forming) | ATP + Ala-Ala + UDP-N-acetylmuramoyl-L-alanyl-D-gamma-glutamyl-meso-2-6-diaminopimelate => Phosphate + H+ + ADP + UDP-N-acetylmuramoyl-L-alanyl-D-glutamyl-6-carboxy-L-lysyl-D-alanyl- D-alanine | cytosol | 6.3.2.10 | - | -
UDP-N-acetylmuramoyl-L-alanyl-D-glutamate:(L)-meso-2,6-diaminoheptanedioate gamma-ligase (ADP-forming) | ATP + meso-2,6-Diaminopimelate + UDP-N-acetylmuramoyl-L-alanyl-D-glutamate => Phosphate + H+ + ADP + UDP-N-acetylmuramoyl-L-alanyl-D-gamma-glutamyl-meso-2-6-diaminopimelate | cytosol | 6.3.2.13 | NZ_CP016278_1_3814884_3816383 | -

Genes: NZ_CP016278_1_2417735_2416416, NZ_CP016278_1_3824938_3825852, NZ_CP016278_1_3814884_3816383, NZ_CP016278_1_548213_549256, NZ_CP016278_1_3823472_3824842

Subsystem: UDP-N-acetylmuramoyl-pentapeptide biosynthesis III (meso-diaminopimelate containing)